One subsystem of 182082.4 (emmamglass/ProbioticsAndWomensHealth), a genome-scale metabolic model of Chlamydia pneumoniae TW-183: 6 reactions and 2 genes.
The model file names no subsystems; reactions are grouped by the subsystem or pathway that their identifiers have in BiGG, VMH, KEGG or MetaCyc, so a group may be only a fragment of its pathway.
Identifiers like cpn:CPn0313 are KEGG genes, often of other species, which seem to stand in for this genome's matching genes.

1. CoA:apo-[acyl-carrier-protein] pantetheinephosphotransferase, EC 2.7.8.-, 2.7.8.7
   CoA + apo-ACP <=> Adenosine 3-5-bisphosphate + ACP  (cytosol)
   Genes: cpn:CPn0313

2. Dephospho-Coa Kinase, EC 2.7.1.24
   Dephospho-CoA + ATP => ADP + CoA + H+  (cytosol)
   Genes: cpn:CPn0611

3. Dephospho-CoA nucleotidohydrolase, EC 3.6.1.9
   H2O + Dephospho-CoA <=> AMP + 2 H+ + Phosphopantetheine  (cytosol)

4. ATP:pantothenate 4'-phosphotransferase, EC 2.7.1.33
   ATP + PAN <=> ADP + H+ + 4-phosphopantothenate  (cytosol)

5. (R)-4'-Phosphopantothenate:L-Cysteine Ligase, EC 6.3.2.5
   4-phosphopantothenate + CTP + L-Cysteine => PPi + CMP + 2 H+ + (R)-4'-Phosphopantothenoyl-L-cysteine  (cytosol)

6. N-[(R)-4'-Phosphopantothenoyl]-L-cysteine carboxy-lyase, EC 4.1.1.36
   (R)-4'-Phosphopantothenoyl-L-cysteine + H+ => Phosphopantetheine + CO2  (cytosol)

Subsystem: Pantothenate and CoA biosynthesis